iTO977_v1.01_cobra (biosustain/cameo): Transport, extracellular
Organism: Saccharomyces cerevisiae S288C
10 reactions.
The model file names no subsystems; reactions are grouped by the subsystem or pathway that their identifiers have in BiGG, VMH, KEGG or MetaCyc, so a group may be only a fragment of its pathway.

reaction | equation | compartment | EC | gene rule | PMID
2MBACt: 2-methylbutyl transport (extracellular) | 2-methylbutyl acetate_C7H14O2 [cytoplasm] => 2-methylbutyl acetate_C7H14O2 [extracellular] | several | - | - | -
2MBALDt: 2-Methylbutanal transport (extracellular) | 2-methylbutyraldehyde_C5H10O [cytoplasm] <=> 2-methylbutyraldehyde_C5H10O [extracellular] | several | - | - | -
2MBTOHt: 2-methyl-1-butanol transport (extracellular) | 2-methyl-1-butanol_C5H12O [cytoplasm] <=> 2-methyl-1-butanol_C5H12O [extracellular] | several | - | - | -
2MPPALt: 2-methylpropanal transport (extracellular) | 2-methylpropanal_C4H8O [cytoplasm] <=> 2-methylpropanal_C4H8O [extracellular] | several | - | - | -
2PHETOHt: 2-phenylethanol reversible transport | 2-phenylethanol_C8H10O [extracellular] <=> 2-phenylethanol_C8H10O [cytoplasm] | several | - | - | -
3C3HMPt: 2-Isopropylmalate transport, diffusion | 3-Carboxy-3-hydroxy-4-methylpentanoate_C7H12O5 [cytoplasm] <=> 3-Carboxy-3-hydroxy-4-methylpentanoate_C7H12O5 [extracellular] | several | - | - | -
3MBALDt: 3-methylbutanal transport (extracellular) | 3-Methylbutanal_C5H10O [cytoplasm] <=> 3-Methylbutanal_C5H10O [extracellular] | several | - | - | -
3MOPt: 3mop reversible trasport | (S)-3-Methyl-2-oxopentanoate_C6H10O3 [extracellular] <=> (S)-3-Methyl-2-oxopentanoate_C6H10O3 [cytoplasm] | several | - | - | -
ETHAt: ethanolamine transport via diffusion (extracellular) | ethanolamine_C2H7NO [extracellular] <=> ethanolamine_C2H7NO [cytoplasm] | several | - | - | -
OAAt: Oxaloacetate transport | oxaloacetate_C4H4O5 [cytoplasm] <=> oxaloacetate_C4H4O5 [extracellular] | several | 5.3.2.2 | - | -